One subsystem of AGORA2 Escherichia coli DEC14C, a genome-scale metabolic model of Escherichia coli DEC14C, version 2.01: 11 reactions and 22 genes.

1. Alanyl Aminopeptidase (Cys-Gly), EC 3.4.11.1, 3.4.11.2, 3.4.11.23, 3.4.13.-, 3.4.13.18
   L-cysteinylglycine + Water → L-cysteine + Glycine  (cytosol)
   Genes: (WP_001018194.1 or BD97_RS21860) or BD97_RS00630 or BD97_RS10615 or BD97_RS17720 or BD97_RS21395 or BD97_RS18565 or (WP_000133591.1 or BD97_RS09955) or (BD97_RS00440 or BD97_RS18565)

2. Gamma-Glutamylcysteine Synthetase, EC 6.3.2.2
   ATP + L-cysteine + L-glutamate → ADP + gamma-L-Glutamyl-L-cysteine + proton + hydrogenphosphate  (cytosol)
   Genes: BD97_RS09255 or WP_001130618.1 or WP_000611801.1

3. Glutathione Synthetase, EC 6.3.2.3
   ATP + gamma-L-Glutamyl-L-cysteine + Glycine → ADP + Reduced glutathione + proton + hydrogenphosphate  (cytosol)
   Genes: BD97_RS07950 or WP_000593273.1

4. Glutathione: 15-HPETE oxidoreductase
   15(S)-HPETE(1-) + 2 Reduced glutathione ⇌ Oxidized glutathione + Water + (15S)-15-Hydroxy-5,8,11-cis-13-trans-eicosatetraenoate  (cytosol)
   Genes: WP_001154183.1 or BD97_RS14185

5. glutathione disulfide reductase, EC 1.8.1.7
   2 Reduced glutathione + Nicotinamide adenine dinucleotide phosphate ⇌ Oxidized glutathione + proton + Nicotinamide adenine dinucleotide phosphate - reduced  (cytosol)
   Genes: BD97_RS05095

6. Glutathione Peroxidase, EC 1.11.1.9
   2 Reduced glutathione + Hydrogen peroxide → Oxidized glutathione + 2 Water  (cytosol)
   Genes: (WP_001154183.1 or BD97_RS14185) or (BD97_RS14185 or WP_001154183.1)

7. 5-Oxoproline Amidohydrolase (ATP-Hydrolysing) (Ir), EC 3.5.2.9
   5-oxoprolinate + ATP + 2 Water → ADP + L-glutamate + proton + hydrogenphosphate  (cytosol)
   Genes: WP_000105566.1 or BD97_RS07995

8. (5-Glutamyl)-peptide:amino-acid 5-glutamyltransferase, EC 2.3.2.2
   L-3-Cyanoalanine + L-glutamate + proton ⇌ gamma-Glutamyl-beta-cyanoalanine + Water  (cytosol)
   Genes: BD97_RS17980

9. (5-Glutamyl)-peptide:amino-acid 5-glutamyltransferase, EC 2.3.2.2
   L-3-Cyanoalanine + L-glutamate + 2 proton → gamma-Glutamyl-3-aminopropiononitrile + Carbon dioxide + Water  (cytosol)
   Genes: BD97_RS17980

10. Gamma-glutamyltransferase, EC 2.3.2.2
   L-cysteinylglycine + L-glutamate → Reduced glutathione + Water  (cytosol)
   Genes: BD97_RS17980

11. trypanothione:hydroperoxide oxidoreductase
   N1,N8-Bis(glutathionyl)spermidine + Hydroperoxide ⇌ Water + ROH + Trypanothione disulfide  (cytosol)
   Genes: WP_001068682.1

Genes: BD97_RS17980, WP_001018194.1, BD97_RS21860, BD97_RS00630, BD97_RS10615, BD97_RS17720, BD97_RS21395, BD97_RS18565, WP_000133591.1, BD97_RS09955, BD97_RS00440, BD97_RS09255, WP_001130618.1, WP_000611801.1, WP_001154183.1, BD97_RS14185, BD97_RS05095, BD97_RS07950, WP_000593273.1, WP_000105566.1, BD97_RS07995, WP_001068682.1

Subsystem: Glutathione metabolism